One subsystem of 23973 (SBRG/Pseudomonas_putida_GEMs), a genome-scale metabolic model of an organism or community that the file does not name: 3 reactions and 4 genes.
The model file names no subsystems; reactions are grouped by the subsystem or pathway that their identifiers have in BiGG, VMH, KEGG or MetaCyc, so a group may be only a fragment of its pathway.

reaction | equation | compartment | EC | gene rule | PMID
L Tryptophan decarboxy lyase | H+ + L-Tryptophan => CO2 + Tryptamine cytosol | cytosol | 4.1.1.28 | PP_2552 | -
Tryptamineoxygen oxidoreductase deaminating flavin containing | H2O + O2 + Tryptamine cytosol => Hydrogen peroxide + Indole 3 acetaldehyde + Ammonium | cytosol | 1.4.3.4 | PP_4983 | -
aldehyde dehydrogenase indole 3 acetaldehyde NAD | H2O + Indole 3 acetaldehyde + NAD+ => 2 H+ + Indole 3 acetate + NADH | cytosol | 1.2.1.3 | PP_0545 or PP_2694 | -

Subsystem: Tryptophan metabolism